modelPP_PH20 (edkerk/pcSecYeastSpecies): Reactions with no subsystem (part 10 of 115)
Organism: Komagataella phaffii GS115
18090 reactions and 849 genes.

1710. oxoglutarate dehydrogenase (lipoamide)
   H+ + 2-Oxoglutarate + Lipoamide -> CO2 + S-Succinyldihydrolipoamide  (mitochondrion)
   Genes: PAS_chr2-1_0089

1711. oxoglutarate dehydrogenase (lipoamide)
   CO2 + S-Succinyldihydrolipoamide -> H+ + 2-Oxoglutarate + Lipoamide  (mitochondrion)
   Genes: PAS_chr2-1_0089

1712. oxoglutarate dehydrogenase (lipoamide)
   H+ + 2-Oxoglutarate + Lipoamide -> CO2 + S-Succinyldihydrolipoamide  (mitochondrion)
   Genes: PAS_chr2-2_0048

1713. oxoglutarate dehydrogenase (lipoamide)
   CO2 + S-Succinyldihydrolipoamide -> H+ + 2-Oxoglutarate + Lipoamide  (mitochondrion)
   Genes: PAS_chr2-2_0048

1714. oxoglutarate dehydrogenase (lipoamide)
   H+ + 2-Oxoglutarate + Lipoamide -> CO2 + S-Succinyldihydrolipoamide  (mitochondrion)
   Genes: PAS_chr1-3_0094

1715. oxoglutarate dehydrogenase (lipoamide)
   CO2 + S-Succinyldihydrolipoamide -> H+ + 2-Oxoglutarate + Lipoamide  (mitochondrion)
   Genes: PAS_chr1-3_0094

1716. L-alanine transaminase, mitochondrial
   2-Oxoglutarate + L-Alanine -> Pyruvate + L-Glutamate  (mitochondrion)
   Genes: PAS_chr3_0482

1717. isoleucine transaminase, mitochondrial
   L-Glutamate + (S)-3-Methyl-2-oxopentanoate -> 2-Oxoglutarate + L-Isoleucine  (mitochondrion)
   Genes: PAS_chr4_0248

1718. L-erythro-4-Hydroxyglutamate:2-oxoglutarate aminotransferase, mitochondrial
   2-Oxoglutarate + L-erythro-4-Hydroxyglutamate -> L-Glutamate + 4-Hydroxy-2-oxoglutarate  (mitochondrion)
   Genes: PAS_chr1-1_0200

1719. leucine transaminase, mitochondrial
   L-Glutamate + 4-Methyl-2-oxopentanoate -> 2-Oxoglutarate + L-Leucine  (mitochondrion)
   Genes: PAS_chr4_0248

1720. isoleucine transaminase, mitochondrial
   2-Oxoglutarate + L-Isoleucine -> L-Glutamate + (S)-3-Methyl-2-oxopentanoate  (mitochondrion)
   Genes: PAS_chr4_0248

1721. 3-methyl-2-oxobutanoate dehydrogenase
   3 H+ + Thiamine diphosphate + (S)-3-Methyl-2-oxopentanoate -> CO2 + 2-Methyl-1-hydroxybutyl-ThPP  (mitochondrion)

1722. 3-methyl-2-oxobutanoate dehydrogenase (2-methylpropanoyl-transferring)
   Lipoamide + 2-Methyl-1-hydroxybutyl-ThPP -> 2 H+ + Thiamine diphosphate + [Dihydrolipoyllysine-residue (2-methylpropanoyl)transferase] S-(2-methylbutanoyl)dihydrolipoyllysine  (mitochondrion)

1723. (S)-2-methylbutanoyl-CoA:enzyme N6-(dihydrolipoyl)lysine S-(2-methylbutanoyl)transferase
   CoA + [Dihydrolipoyllysine-residue (2-methylpropanoyl)transferase] S-(2-methylbutanoyl)dihydrolipoyllysine -> Dihydrolipoamide + (S)-2-Methylbutanoyl-CoA  (mitochondrion)

1724. (S)-2-methylbutanoyl-CoA:acceptor 2,3-oxidoreductase
   NAD+ + (S)-2-Methylbutanoyl-CoA -> H+ + NADH + 2-Methylbut-2-enoyl-CoA  (mitochondrion)

1725. glycine-cleavage complex (lipoamide), mitochondrial
   NAD+ + Dihydrolipoamide -> H+ + NADH + Lipoamide  (mitochondrion)
   Genes: PAS_FragB_0053

1726. 3-Methyl-2-oxobutanoate:lipoamide oxidoreductase(decarboxylating and acceptor-2-methylpropanoylating)
   Lipoamide + 2-Methyl-1-hydroxypropyl-ThPP -> H+ + Thiamine diphosphate + [Dihydrolipoyllysine-residue (2-methylpropanoyl)transferase] S-(2-methylpropanoyl)dihydrolipoyllysine  (mitochondrion)

1727. 3-Methyl-2-oxobutanoate:lipoamide oxidoreductase(decarboxylating and acceptor-2-methylpropanoylating)
   CoA + [Dihydrolipoyllysine-residue (2-methylpropanoyl)transferase] S-(2-methylpropanoyl)dihydrolipoyllysine -> Dihydrolipoamide + 2-Methylpropanoyl-CoA  (mitochondrion)

1728. glycine-cleavage complex (lipoamide), mitochondrial
   NAD+ + Dihydrolipoamide -> H+ + NADH + Lipoamide  (mitochondrion)
   Genes: PAS_chr2-2_0048

1729. 3-methyl-2-oxobutanoate dehydrogenase
   Lipoamide + 3-Methyl-1-hydroxybutyl-ThPP -> 2 H+ + Thiamine diphosphate + [Dihydrolipoyllysine-residue (2-methylpropanoyl)transferase] S-(3-methylbutanoyl)dihydrolipoyllysine  (mitochondrion)

1730. 3-methylbutanoyl-CoA:enzyme N6-(dihydrolipoyl)lysine S-(3-methylbutanoyl)transferase
   CoA + [Dihydrolipoyllysine-residue (2-methylpropanoyl)transferase] S-(3-methylbutanoyl)dihydrolipoyllysine -> Dihydrolipoamide + 3-Methylbutanoyl-CoA  (mitochondrion)

1731. glycine-cleavage complex (lipoamide), mitochondrial
   NAD+ + Dihydrolipoamide -> H+ + NADH + Lipoamide  (mitochondrion)
   Genes: PAS_chr2-2_0492

1732. glycine-cleavage complex (lipoamide), mitochondrial
   H+ + Glycine + Lipoamide -> CO2 + S-aminomethyldihydrolipoamide  (mitochondrion)
   Genes: PAS_FragB_0053

1733. glycine-cleavage complex (lipoamide), mitochondrial
   CO2 + S-aminomethyldihydrolipoamide -> H+ + Glycine + Lipoamide  (mitochondrion)
   Genes: PAS_FragB_0053

1734. glycine-cleavage complex (lipoamide), mitochondrial
   H+ + Glycine + Lipoamide -> CO2 + S-aminomethyldihydrolipoamide  (mitochondrion)
   Genes: PAS_chr2-2_0048

1735. glycine-cleavage complex (lipoamide), mitochondrial
   CO2 + S-aminomethyldihydrolipoamide -> H+ + Glycine + Lipoamide  (mitochondrion)
   Genes: PAS_chr2-2_0048

1736. glycine-cleavage complex (lipoamide), mitochondrial
   H+ + Glycine + Lipoamide -> CO2 + S-aminomethyldihydrolipoamide  (mitochondrion)
   Genes: PAS_chr2-2_0492

1737. glycine-cleavage complex (lipoamide), mitochondrial
   CO2 + S-aminomethyldihydrolipoamide -> H+ + Glycine + Lipoamide  (mitochondrion)
   Genes: PAS_chr2-2_0492

1738. glycine-cleavage complex (lipoamide), mitochondrial
   H+ + Glycine + Lipoamide -> CO2 + S-aminomethyldihydrolipoamide  (mitochondrion)
   Genes: PAS_FragB_0009

1739. glycine-cleavage complex (lipoamide), mitochondrial
   CO2 + S-aminomethyldihydrolipoamide -> H+ + Glycine + Lipoamide  (mitochondrion)
   Genes: PAS_FragB_0009

1740. glycine cleavage system, mitochondrial
   NAD+ + Glycine + Tetrahydrofolate -> CO2 + NADH + 5,10-Methylenetetrahydrofolate + Ammonium  (mitochondrion)
   Genes: PAS_FragB_0053

1741. glycine hydroxymethyltransferase, reversible, mitochondrial
   H2O + Glycine + 5,10-Methylenetetrahydrofolate -> Tetrahydrofolate + L-Serine  (mitochondrion)
   Genes: PAS_chr4_0587

1742. phosphatidylserine synthase, yeast-specific, mitochondrial
   L-Serine + CDP-diacylglycerol -> H+ + CMP + phosphatidylserine, yeast-specific  (mitochondrion)
   Genes: PAS_chr1-1_0420

1743. phosphatidylserine decarboxylase, yeast-specific, mitochondrial
   H+ + phosphatidylserine, yeast-specific -> CO2 + phosphatidylethanolamine, yeast-specific  (mitochondrion)
   Genes: PAS_chr1-4_0019

1744. Seryl-tRNA synthetase
   ATP + L-Serine + tRNA(Ser) -> Diphosphate + AMP + L-Seryl-tRNA(Ser)  (mitochondrion)
   Genes: PAS_chr1-4_0104

1745. L-serine:tRNASec ligase (AMP-forming)
   ATP + L-Serine + tRNA(Sec) -> Diphosphate + AMP + L-Seryl-tRNA(Sec)  (mitochondrion)
   Genes: PAS_chr1-4_0104

1746. glycine hydroxymethyltransferase, reversible, mitochondrial
   Tetrahydrofolate + L-Serine -> H2O + Glycine + 5,10-Methylenetetrahydrofolate  (mitochondrion)
   Genes: PAS_chr4_0587

1747. glycine cleavage system, mitochondrial
   NAD+ + Glycine + Tetrahydrofolate -> CO2 + NADH + 5,10-Methylenetetrahydrofolate + Ammonium  (mitochondrion)
   Genes: PAS_chr2-2_0048

1748. methylenetetrahydrofolate dehydrogenase (NADP), mitochondrial
   NADP + 5,10-Methylenetetrahydrofolate -> NADPH + 5,10-Methenyltetrahydrofolate  (mitochondrion)
   Genes: PAS_chr1-4_0632

1749. methenyltetrahydrifikate cyclohydrolase, mitochondrial
   H2O + 5,10-Methenyltetrahydrofolate -> H+ + 10-Formyltetrahydrofolate  (mitochondrion)
   Genes: PAS_chr1-4_0632

1750. formyltetrahydrofolate dehydrogenase
   H2O + NADP + 10-Formyltetrahydrofolate -> H+ + CO2 + NADPH + Tetrahydrofolate  (mitochondrion)

1751. glycine cleavage system, mitochondrial
   NAD+ + Glycine + Tetrahydrofolate -> CO2 + NADH + 5,10-Methylenetetrahydrofolate + Ammonium  (mitochondrion)
   Genes: PAS_chr2-2_0492

1752. glycine cleavage system, mitochondrial
   NAD+ + Glycine + Tetrahydrofolate -> CO2 + NADH + 5,10-Methylenetetrahydrofolate + Ammonium  (mitochondrion)
   Genes: PAS_FragB_0009

1753. formate-tetrahydrofolate ligase, mitochondrial irreversible
   ATP + Tetrahydrofolate + Formate -> Phosphate + ADP + 10-Formyltetrahydrofolate  (mitochondrion)
   Genes: PAS_chr1-4_0632

1754. methenyltetrahydrifikate cyclohydrolase, mitochondrial
   H+ + 10-Formyltetrahydrofolate -> H2O + 5,10-Methenyltetrahydrofolate  (mitochondrion)
   Genes: PAS_chr1-4_0632

1755. methylenetetrahydrofolate dehydrogenase (NADP), mitochondrial
   NADPH + 5,10-Methenyltetrahydrofolate -> NADP + 5,10-Methylenetetrahydrofolate  (mitochondrion)
   Genes: PAS_chr1-4_0632

1756. tetrahydrofolate aminomethyltransferase, mitochondrial
   H2O + 5,10-Methenyltetrahydrofolate -> H+ + 5-Formyltetrahydrofolate  (mitochondrion)
   Genes: PAS_FragB_0053

1757. 5-formethyltetrahydrofolate cyclo-ligase, mitochondrial
   ATP + 5-Formyltetrahydrofolate -> Phosphate + ADP + 5,10-Methenyltetrahydrofolate  (mitochondrion)
   Genes: PAS_chr4_0247

1758. tetrahydrofolate aminomethyltransferase, mitochondrial
   H2O + 5,10-Methenyltetrahydrofolate -> H+ + 5-Formyltetrahydrofolate  (mitochondrion)
   Genes: PAS_chr2-2_0492

1759. tetrahydrofolate aminomethyltransferase, mitochondrial
   H2O + 5,10-Methenyltetrahydrofolate -> H+ + 5-Formyltetrahydrofolate  (mitochondrion)
   Genes: PAS_FragB_0009

1760. tetrahydrofolate aminomethyltransferase, mitochondrial
   H2O + 5,10-Methenyltetrahydrofolate -> H+ + 5-Formyltetrahydrofolate  (mitochondrion)
   Genes: PAS_chr1-4_0593 and PAS_chr2-2_0294

1761. Methionyl-tRNA formyltransferase, mitochondrial
   10-Formyltetrahydrofolate + L-Methionyl-tRNA (Met) -> H+ + Tetrahydrofolate + N-Formylmethionyl-tRNA  (mitochondrion)
   Genes: PAS_chr1-1_0212

1762. glycine-cleavage system (lipoamide) irreversible, mitochondrial
   Tetrahydrofolate + S-aminomethyldihydrolipoamide -> 5,10-Methylenetetrahydrofolate + Ammonium + Dihydrolipoamide  (mitochondrion)
   Genes: PAS_FragB_0053

1763. glycine-cleavage complex (lipoamide), mitochondrial
   NAD+ + Dihydrolipoamide -> H+ + NADH + Lipoamide  (mitochondrion)
   Genes: PAS_FragB_0009

1764. glycine-cleavage complex (lipoamide), mitochondrial
   H+ + NADH + Lipoamide -> NAD+ + Dihydrolipoamide  (mitochondrion)
   Genes: PAS_FragB_0053

1765. pyruvate dehydrogenase (dihydrolipoamide dehydrogenase)
   NAD+ + Dihydrolipoamide -> H+ + NADH + Lipoamide  (mitochondrion)
   Genes: PAS_chr2-1_0089

1766. glycine-cleavage complex (lipoamide), mitochondrial
   H+ + NADH + Lipoamide -> NAD+ + Dihydrolipoamide  (mitochondrion)
   Genes: PAS_chr2-2_0048

1767. pyruvate dehydrogenase (dihydrolipoamide dehydrogenase)
   NAD+ + Dihydrolipoamide -> H+ + NADH + Lipoamide  (mitochondrion)
   Genes: PAS_chr2-2_0048

1768. glycine-cleavage complex (lipoamide), mitochondrial
   H+ + NADH + Lipoamide -> NAD+ + Dihydrolipoamide  (mitochondrion)
   Genes: PAS_chr2-2_0492

1769. pyruvate dehydrogenase (dihydrolipoamide dehydrogenase)
   NAD+ + Dihydrolipoamide -> H+ + NADH + Lipoamide  (mitochondrion)
   Genes: PAS_chr1-3_0094

1770. glycine-cleavage complex (lipoamide), mitochondrial
   H+ + NADH + Lipoamide -> NAD+ + Dihydrolipoamide  (mitochondrion)
   Genes: PAS_FragB_0009

1771. pyruvate dehydrogenase (lipoamide)
   2-(alpha-Hydroxyethyl)thiamine diphosphate + Lipoamide -> H+ + Thiamine diphosphate + [Dihydrolipoyllysine-residue acetyltransferase] S-acetyldihydrolipoyllysine  (mitochondrion)
   Genes: PAS_chr1-1_0050 and PAS_chr1-1_0202 and PAS_chr1-4_0593 and PAS_chr2-2_0294 and PAS_chr1-4_0254

1772. pyruvate dehydrogenase (dihydrolipoamide) reversible
   H+ + CoA + [Dihydrolipoyllysine-residue acetyltransferase] S-acetyldihydrolipoyllysine -> Acetyl-CoA + Dihydrolipoamide  (mitochondrion)
   Genes: PAS_chr1-1_0050 and PAS_chr1-1_0202 and PAS_chr1-4_0593 and PAS_chr2-2_0294 and PAS_chr1-4_0254

1773. acetyl-CoA C-acetyltransferase, mitochondrial
   2 Acetyl-CoA -> CoA + Acetoacetyl-CoA  (mitochondrion)
   Genes: PAS_chr1-4_0304

1774. Hydroxymethylglutaryl CoA synthase, mitochondrial
   H2O + Acetyl-CoA + Acetoacetyl-CoA -> H+ + CoA + Hydroxymethylglutaryl-CoA  (mitochondrion)
   Genes: PAS_chr2-1_0191

1775. Hydroxymethylglutaryl CoA synthase, mitochondrial
   H+ + CoA + Hydroxymethylglutaryl-CoA -> H2O + Acetyl-CoA + Acetoacetyl-CoA  (mitochondrion)
   Genes: PAS_chr2-1_0191

1776. 2-isopropylmalate synthase, mitochondrial
   H2O + Acetyl-CoA + 3-Methyl-2-oxobutanoate -> H+ + CoA + 3-Carboxy-3-hydroxy-4-methylpentanoate  (mitochondrion)
   Genes: PAS_chr2-1_0415

1777. acetyl-CoA hydrolase, mitochondrial (irreversible)
   H2O + Acetyl-CoA -> H+ + CoA + Acetate  (mitochondrion)
   Genes: PAS_chr3_0253

1778. acetyl-CoA synthetase
   ATP + CoA + Acetate -> Diphosphate + AMP + Acetyl-CoA  (mitochondrion)
   Genes: PAS_chr2-1_0767

1779. homoserine O-trans-acetylase
   Acetyl-CoA + L-Homoserine -> CoA + O-Acetyl-L-homoserine  (mitochondrion)
   Genes: PAS_chr2-1_0383

1780. homoserine O-trans-acetylase
   CoA + O-Acetyl-L-homoserine -> Acetyl-CoA + L-Homoserine  (mitochondrion)
   Genes: PAS_chr2-1_0383

1781. N-acteylglutamate synthase, mitochondrial
   Acetyl-CoA + L-Glutamate -> H+ + CoA + N-Acetyl-L-glutamate  (mitochondrion)
   Genes: PAS_chr1-4_0215

1782. acetylglutamate kinase, mitochondrial
   ATP + N-Acetyl-L-glutamate -> ADP + N-Acetyl-L-glutamyl 5-phosphate  (mitochondrion)
   Genes: PAS_chr2-1_0168

1783. N-acetyl-g-glutamyl-phosphate reductase, irreversible, mitochondrial
   H+ + NADPH + N-Acetyl-L-glutamyl 5-phosphate -> Phosphate + NADP + N-Acetyl-L-glutamate 5-semialdehyde  (mitochondrion)
   Genes: PAS_chr2-1_0168

1784. acteylornithine transaminase, irreversible, mitochondrial
   L-Glutamate + N-Acetyl-L-glutamate 5-semialdehyde -> 2-Oxoglutarate + N-Acetylornithine  (mitochondrion)
   Genes: PAS_chr4_0645

1785. ornithine transacetylase, irreversible, mitochondrial
   L-Glutamate + N-Acetylornithine -> N-Acetyl-L-glutamate + Ornithine  (mitochondrion)
   Genes: PAS_chr3_0176

1786. leucine transaminase, mitochondrial
   2-Oxoglutarate + L-Leucine -> L-Glutamate + 4-Methyl-2-oxopentanoate  (mitochondrion)
   Genes: PAS_chr4_0248

1787. 3-methyl-2-oxobutanoate dehydrogenase
   3 H+ + Thiamine diphosphate + 4-Methyl-2-oxopentanoate -> CO2 + 3-Methyl-1-hydroxybutyl-ThPP  (mitochondrion)

1788. tyrosine transaminase, irreversible (mitochondrial)
   L-Glutamate + 3-(4-Hydroxyphenyl)pyruvate -> 2-Oxoglutarate + L-Tyrosine  (mitochondrion)
   Genes: PAS_chr1-1_0200

1789. valine transaminase, mitochondiral
   2-Oxoglutarate + L-Valine -> L-Glutamate + 3-Methyl-2-oxobutanoate  (mitochondrion)
   Genes: PAS_chr4_0248

1790. 3-Methyl-2-oxobutanoate:lipoamide oxidoreductase(decarboxylating and acceptor-2-methylpropanoylating)
   2 H+ + Thiamine diphosphate + 3-Methyl-2-oxobutanoate -> CO2 + 2-Methyl-1-hydroxypropyl-ThPP  (mitochondrion)

1791. puta3
   2 H+ + NADH + L-Glutamate -> H2O + NAD+ + L-Glutamate 5-semialdehyde  (mitochondrion)
   Genes: PAS_chr2-1_0853

1792. L-glutamate 5-semialdehyde dehydratase (spontaneous)
   L-Glutamate 5-semialdehyde <-> H2O + H+ + 1-Pyrroline-5-carboxylate  (mitochondrion)

1793. 1-pyrroline-5-carboxylate dehydrogenase, mitochondrial
   2 H2O + NAD+ + 1-Pyrroline-5-carboxylate -> H+ + NADH + L-Glutamate  (mitochondrion)
   Genes: PAS_chr2-2_0496

1794. puta3
   2 H+ + NADH + L-Glutamate -> H2O + NAD+ + L-Glutamate 5-semialdehyde  (mitochondrion)
   Genes: PAS_chr4_0254

1795. D1-pyrroline-5-carboxylate dehydrogenase, mitochondrial
   H2O + NADP + L-Glutamate 5-semialdehyde -> 2 H+ + NADPH + L-Glutamate  (mitochondrion)
   Genes: PAS_chr2-2_0496

1796. N-acteylglutamate synthase, mitochondrial
   Acetyl-CoA + L-Glutamate -> H+ + CoA + N-Acetyl-L-glutamate  (mitochondrion)
   Genes: PAS_chr3_0176

1797. aspartate transaminase
   L-Glutamate + Oxaloacetate -> 2-Oxoglutarate + L-Aspartate  (mitochondrion)
   Genes: PAS_chr1-1_0200

1798. 2-Oxogluterate dehydrogenase
   5 H+ + Thiamine diphosphate + 2-Oxoglutarate -> CO2 + 3-Carboxy-1-hydroxypropyl-ThPP  (mitochondrion)
   Genes: PAS_chr2-1_0089

1799. 2-Oxogluterate dehydrogenase
   3-Carboxy-1-hydroxypropyl-ThPP + Lipoamide -> 4 H+ + Thiamine diphosphate + S-Succinyldihydrolipoamide  (mitochondrion)
   Genes: PAS_chr2-1_0089

1800. oxoglutarate dehydrogenase (dihydrolipoamide S-succinyltransferase)
   CoA + S-Succinyldihydrolipoamide -> Succinyl-CoA + Dihydrolipoamide  (mitochondrion)
   Genes: PAS_chr2-1_0089

1801. 5-aminolevulinate synthase
   H+ + Succinyl-CoA + Glycine -> CO2 + CoA + 5-Aminolevulinate  (mitochondrion)
   Genes: PAS_chr2-1_0716

1802. Succinate--CoA ligase (ADP-forming)
   Phosphate + ADP + Succinyl-CoA -> ATP + CoA + Succinate  (mitochondrion)
   Genes: PAS_chr2-2_0407 and PAS_chr3_0831

1803. succinate dehydrogenase (ubiquinone-6), mitochondrial
   Ubiquinone-6 + Succinate -> Ubiquinol-6 + Fumarate  (mitochondrion)
   Genes: PAS_chr2-2_0283 and PAS_chr3_1111 and PAS_chr1-4_0487 and PAS_chr4_0733

1804. succinate dehydrogenase (ubiquinone-6), mitochondrial
   Ubiquinol-6 + Fumarate -> Ubiquinone-6 + Succinate  (mitochondrion)
   Genes: PAS_chr2-2_0283 and PAS_chr3_1111 and PAS_chr1-4_0487 and PAS_chr4_0733

1805. succinate dehydrogenase
   Succinate + FAD -> Fumarate + FADH2  (mitochondrion)
   Genes: PAS_chr3_0225

1806. fumarase, mitochondrial
   H2O + Fumarate -> L-Malate  (mitochondrion)
   Genes: PAS_chr3_0647

1807. malic enzyme (NADP), mitochondrial
   NADP + L-Malate -> Pyruvate + CO2 + NADPH  (mitochondrion)
   Genes: PAS_chr3_0181

1808. pyruvate dehydrogenase (lipoamide)
   H+ + Thiamine diphosphate + Pyruvate -> CO2 + 2-(alpha-Hydroxyethyl)thiamine diphosphate  (mitochondrion)
   Genes: PAS_chr1-1_0050 and PAS_chr1-1_0202 and PAS_chr1-4_0593 and PAS_chr2-2_0294 and PAS_chr1-4_0254

1809. 2-Acetolactate pyruvate-lyase (carboxylating)
   Pyruvate + 2-(alpha-Hydroxyethyl)thiamine diphosphate -> Thiamine diphosphate + (S)-2-Acetolactate  (mitochondrion)
   Genes: PAS_chr2-1_0864

1810. acetohydroxy acid isomeroreductase, mitochondrial
   H+ + NADPH + (S)-2-Acetolactate -> NADP + 2,3-Dihydroxy-3-methylbutanoate  (mitochondrion)
   Genes: PAS_chr1-1_0432

1811. dihydroxy-acid dehydratase (2,3-dihydroxy-3-methylbutanoate)
   2,3-Dihydroxy-3-methylbutanoate -> H2O + 3-Methyl-2-oxobutanoate  (mitochondrion)
   Genes: PAS_chr1-4_0458

1812. dihydroxy-acid dehydratase (2,3-dihydroxy-3-methylbutanoate), mitochondrial
   2,3-Dihydroxy-3-methylbutanoate -> H2O + 3-Methyl-2-oxobutanoate  (mitochondrion)
   Genes: PAS_chr1-4_0458

1813. 2-Acetolactate pyruvate-lyase (carboxylating)
   Pyruvate + 2-(alpha-Hydroxyethyl)thiamine diphosphate -> Thiamine diphosphate + (S)-2-Acetolactate  (mitochondrion)
   Genes: PAS_chr4_0228

1814. (S)-2-Aceto-2-hydroxybutanoate pyruvate-lyase (carboxylating)
   2-(alpha-Hydroxyethyl)thiamine diphosphate + 2-Oxobutanoate -> Thiamine diphosphate + (S)-2-Aceto-2-hydroxybutanoate  (mitochondrion)
   Genes: PAS_chr2-1_0864

1815. (R)-2,3-Dihydroxy-3-methylpentanoate:NADP+ oxidoreductase
   (S)-2-Aceto-2-hydroxybutanoate -> (R)-3-Hydroxy-3-methyl-2-oxopentanoate  (mitochondrion)
   Genes: PAS_chr1-1_0432

1816. (R)-2,3-Dihydroxy-3-methylpentanoate:NADP+ oxidoreductase
   H+ + NADPH + (R)-3-Hydroxy-3-methyl-2-oxopentanoate -> NADP + (R)-2,3-Dihydroxy-3-methylpentanoate  (mitochondrion)
   Genes: PAS_chr1-1_0432

1817. dihydroxy-acid dehydratase (2,3-dihydroxy-3-methylpentanoate), mitochondrial
   (R)-2,3-Dihydroxy-3-methylpentanoate -> H2O + (S)-3-Methyl-2-oxopentanoate  (mitochondrion)
   Genes: PAS_chr1-4_0458

1818. (S)-2-Aceto-2-hydroxybutanoate pyruvate-lyase (carboxylating)
   2-(alpha-Hydroxyethyl)thiamine diphosphate + 2-Oxobutanoate -> Thiamine diphosphate + (S)-2-Aceto-2-hydroxybutanoate  (mitochondrion)
   Genes: PAS_chr4_0228

1819. acetolactate synthase, mitochondrial
   H+ + 2 Pyruvate -> CO2 + (S)-2-Acetolactate  (mitochondrion)
   Genes: PAS_chr4_0228 and PAS_chr2-1_0864

1820. fumarase, mitochondrial
   L-Malate -> H2O + Fumarate  (mitochondrion)
   Genes: PAS_chr3_0647

1821. succinate dehydrogenase
   Fumarate + FADH2 -> Succinate + FAD  (mitochondrion)
   Genes: PAS_chr3_0225

1822. Succinate--CoA ligase (ADP-forming)
   ATP + CoA + Succinate -> Phosphate + ADP + Succinyl-CoA  (mitochondrion)
   Genes: PAS_chr2-2_0407 and PAS_chr3_0831

1823. malate dehydrogenase, mitochondrial
   NAD+ + L-Malate -> H+ + NADH + Oxaloacetate  (mitochondrion)
   Genes: PAS_chr2-1_0238

1824. citrate synthase
   H2O + Acetyl-CoA + Oxaloacetate -> H+ + CoA + Citrate  (mitochondrion)
   Genes: PAS_chr1-1_0475

1825. Aconitate hydratase
   Citrate -> Isocitrate  (mitochondrion)
   Genes: PAS_chr1-3_0104

1826. Isocitrate dehydrogenase (NAD+)
   NAD+ + Isocitrate -> CO2 + NADH + 2-Oxoglutarate  (mitochondrion)
   Genes: PAS_chr2-1_0120 and PAS_chr4_0580

1827. aspartate transaminase
   2-Oxoglutarate + L-Aspartate -> L-Glutamate + Oxaloacetate  (mitochondrion)
   Genes: PAS_chr1-1_0200

1828. glutamyl-tRNA synthetase, mitochondrial
   ATP + L-Glutamate + tRNA (Glu) -> Diphosphate + AMP + L-Glutamyl-tRNA(Glu)  (mitochondrion)
   Genes: PAS_chr1-1_0241

1829. malate dehydrogenase, mitochondrial
   H+ + NADH + Oxaloacetate -> NAD+ + L-Malate  (mitochondrion)
   Genes: PAS_chr2-1_0238

1830. malic enzyme (NAD), mitochondrial
   NAD+ + L-Malate -> Pyruvate + CO2 + NADH  (mitochondrion)
   Genes: PAS_chr3_0181

1831. 2-methylcitrate synthase
   H2O + Oxaloacetate + Propanoyl-CoA -> H+ + CoA + 2-Methylcitrate  (mitochondrion)
   Genes: PAS_chr1-1_0475

1832. 2-methylcitrate dehydratase
   2-Methylcitrate -> H2O + (Z)-But-2-ene-1,2,3-tricarboxylate  (mitochondrion)
   Genes: PAS_chr3_0510

1833. homocitrate synthase
   H2O + Acetyl-CoA + 2-Oxoglutarate -> H+ + CoA + Homocitrate  (mitochondrion)
   Genes: PAS_chr1-4_0421

1834. 2-methylcitrate dehydratase, mitochondrial
   Homocitrate -> H2O + But-1-ene-1,2,4-tricarboxylate  (mitochondrion)
   Genes: PAS_chr4_0795

1835. homoacontinate hydratase, mitochondrial
   H2O + But-1-ene-1,2,4-tricarboxylate -> Homoisocitrate  (mitochondrion)
   Genes: PAS_chr4_0795

1836. homoisocitrate dehydrogenase
   NAD+ + Homoisocitrate -> H+ + NADH + Oxaloglutarate  (mitochondrion)
   Genes: PAS_chr2-2_0168

1837. homoisocitrate dehydrogenase
   H+ + NADH + Oxaloglutarate -> NAD+ + Homoisocitrate  (mitochondrion)
   Genes: PAS_chr2-2_0168

1838. homoacontinate hydratase, mitochondrial
   Homoisocitrate -> H2O + But-1-ene-1,2,4-tricarboxylate  (mitochondrion)
   Genes: PAS_chr4_0795

1839. 2-methylcitrate dehydratase, mitochondrial
   H2O + But-1-ene-1,2,4-tricarboxylate -> Homocitrate  (mitochondrion)
   Genes: PAS_chr4_0795

1840. homocitrate synthase
   H2O + Acetyl-CoA + 2-Oxoglutarate -> H+ + CoA + Homocitrate  (mitochondrion)
   Genes: PAS_chr1-1_0313

1841. Isocitrate dehydrogenase (NADP+)
   NADP + Isocitrate -> CO2 + NADPH + 2-Oxoglutarate  (mitochondrion)
   Genes: PAS_chr1-1_0233

1842. Isocitrate:NADP+ oxidoreductase
   NAD+ + Isocitrate -> H+ + NADH + Oxalosuccinate  (mitochondrion)
   Genes: PAS_chr2-1_0120 and PAS_chr4_0580

1843. oxalosuccinate carboxy-lyase (2-oxoglutarate-forming)
   H+ + Oxalosuccinate -> CO2 + 2-Oxoglutarate  (mitochondrion)
   Genes: PAS_chr2-1_0120 and PAS_chr4_0580

1844. Aconitate hydratase
   Isocitrate -> Citrate  (mitochondrion)
   Genes: PAS_chr1-3_0104

1845. Aconitate hydratase
   Citrate -> Isocitrate  (mitochondrion)
   Genes: PAS_chr3_0659

1846. Aconitate hydratase
   Isocitrate -> Citrate  (mitochondrion)
   Genes: PAS_chr3_0659

1847. oxoglutarate dehydrogenase (dihydrolipoamide S-succinyltransferase)
   CoA + S-Succinyldihydrolipoamide -> Succinyl-CoA + Dihydrolipoamide  (mitochondrion)
   Genes: PAS_chr2-2_0048

1848. oxoglutarate dehydrogenase (dihydrolipoamide S-succinyltransferase)
   CoA + S-Succinyldihydrolipoamide -> Succinyl-CoA + Dihydrolipoamide  (mitochondrion)
   Genes: PAS_chr1-3_0094

1849. Aspartyl-tRNA synthetase, mitochondrial
   ATP + L-Aspartate + tRNA(Asp) -> Diphosphate + AMP + L-Aspartyl-tRNA(Asp)  (mitochondrion)
   Genes: PAS_chr4_0101

1850. puta3
   H2O + NAD+ + L-Glutamate 5-semialdehyde -> 2 H+ + NADH + L-Glutamate  (mitochondrion)
   Genes: PAS_chr2-1_0853

1851. puta3
   H2O + NAD+ + L-Glutamate 5-semialdehyde -> 2 H+ + NADH + L-Glutamate  (mitochondrion)
   Genes: PAS_chr4_0254

1852. tyrosyl-tRNA synthetase, mitochondrial
   ATP + L-Tyrosine + tRNA(Tyr) -> Diphosphate + AMP + L-Tyrosyl-tRNA(Tyr)  (mitochondrion)
   Genes: PAS_chr3_1110

1853. Acetyl-CoA ACP transacylase
   Acetyl-CoA + acyl carrier protein -> CoA + Acetyl-ACP  (mitochondrion)
   Genes: PAS_chr3_0631

1854. beta-ketoacyl-ACP synthase
   H+ + Acetyl-ACP + Malonyl-[acyl-carrier protein] -> CO2 + acyl carrier protein + Acetoacetyl-[acp]  (mitochondrion)
   Genes: PAS_chr4_0511

1855. Acetyl-CoA ACP transacylase
   Acetyl-CoA + acyl carrier protein -> CoA + Acetyl-ACP  (mitochondrion)
   Genes: PAS_chr3_1119

1856. Acetyl-CoA ACP transacylase
   CoA + Acetyl-ACP -> Acetyl-CoA + acyl carrier protein  (mitochondrion)
   Genes: PAS_chr3_0631

1857. Acetyl-CoA ACP transacylase
   Acetyl-CoA + acyl carrier protein -> CoA + Acetyl-ACP  (mitochondrion)
   Genes: PAS_chr2-1_0856

1858. Acetyl-CoA ACP transacylase
   CoA + Acetyl-ACP -> Acetyl-CoA + acyl carrier protein  (mitochondrion)
   Genes: PAS_chr3_1119

1859. Acetyl-CoA ACP transacylase
   Acetyl-CoA + acyl carrier protein -> CoA + Acetyl-ACP  (mitochondrion)
   Genes: PAS_chr2-1_0224

1860. Acetyl-CoA ACP transacylase
   CoA + Acetyl-ACP -> Acetyl-CoA + acyl carrier protein  (mitochondrion)
   Genes: PAS_chr2-1_0856

1861. Acetyl-CoA ACP transacylase
   Acetyl-CoA + acyl carrier protein -> CoA + Acetyl-ACP  (mitochondrion)
   Genes: PAS_chr4_0311

1862. Acetyl-CoA ACP transacylase
   CoA + Acetyl-ACP -> Acetyl-CoA + acyl carrier protein  (mitochondrion)
   Genes: PAS_chr2-1_0224

1863. Acetyl-CoA ACP transacylase
   Acetyl-CoA + acyl carrier protein -> CoA + Acetyl-ACP  (mitochondrion)
   Genes: PAS_chr4_0511

1864. Acetyl-CoA ACP transacylase
   CoA + Acetyl-ACP -> Acetyl-CoA + acyl carrier protein  (mitochondrion)
   Genes: PAS_chr4_0311

1865. Malonyl-CoA-ACP transacylase, mitochondrial
   Malonyl-CoA + acyl carrier protein -> CoA + Malonyl-[acyl-carrier protein]  (mitochondrion)
   Genes: PAS_chr3_0631

1866. 3-oxoacyl-[acyl-carrier-protein] synthase (n-C10:0)
   H+ + Malonyl-[acyl-carrier protein] + Octanoyl-ACP -> CO2 + acyl carrier protein + 3-Oxodecanoyl-[acp]  (mitochondrion)
   Genes: PAS_chr4_0511

1867. 3-oxoacyl-[acyl-carrier-protein] reductase (n-C10:0)
   H+ + NADPH + 3-Oxodecanoyl-[acp] -> NADP + (3R)-3-Hydroxydecanoyl-[acyl-carrier protein]  (mitochondrion)
   Genes: PAS_chr2-1_0520

1868. 3-hydroxyacyl-[acyl-carrier-protein] dehydratase (n-C10:0)
   (3R)-3-Hydroxydecanoyl-[acyl-carrier protein] -> H2O + trans-Dec-2-enoyl-[acp]  (mitochondrion)
   Genes: PAS_chr3_0631

1869. enoyl-[acyl-carrier-protein] reductase (NADPH) (n-C10:0)
   H+ + NADPH + trans-Dec-2-enoyl-[acp] -> NADP + Decanoyl-ACP  (mitochondrion)
   Genes: PAS_chr4_0780

1870. 3-oxoacyl-[acyl-carrier-protein] synthase (n-C12:0)
   H+ + Malonyl-[acyl-carrier protein] + Decanoyl-ACP -> CO2 + acyl carrier protein + 3-Oxododecanoyl-[acp]  (mitochondrion)
   Genes: PAS_chr4_0511

1871. 3-oxoacyl-[acyl-carrier-protein] reductase (n-C12:0)
   H+ + NADPH + 3-Oxododecanoyl-[acp] -> NADP + (R)-3-Hydroxydodecanoyl-[acp]  (mitochondrion)
   Genes: PAS_chr2-1_0520

1872. 3-hydroxyacyl-[acyl-carrier-protein] dehydratase (n-C12:0)
   (R)-3-Hydroxydodecanoyl-[acp] -> H2O + trans-Dodec-2-enoyl-[acp]  (mitochondrion)
   Genes: PAS_chr3_0631

1873. enoyl-[acyl-carrier-protein] reductase (NADPH) (n-C12:0)
   H+ + NADPH + trans-Dodec-2-enoyl-[acp] -> NADP + Dodecanoyl-ACP  (mitochondrion)
   Genes: PAS_chr4_0780

1874. 3-oxoacyl-[acyl-carrier-protein] synthase (n-C14:0)
   H+ + Malonyl-[acyl-carrier protein] + Dodecanoyl-ACP -> CO2 + acyl carrier protein + 3-Oxotetradecanoyl-[acp]  (mitochondrion)
   Genes: PAS_chr4_0511

1875. 3-oxoacyl-[acyl-carrier-protein] reductase (n-C14:0)
   H+ + NADPH + 3-Oxotetradecanoyl-[acp] -> NADP + (3R)-3-Hydroxytetradecanoyl-[acyl-carrier protein]  (mitochondrion)
   Genes: PAS_chr2-1_0520

1876. 3-hydroxyacyl-[acyl-carrier-protein] dehydratase (n-C14:0)
   (3R)-3-Hydroxytetradecanoyl-[acyl-carrier protein] -> H2O + trans-Tetradec-2-enoyl-[acp]  (mitochondrion)
   Genes: PAS_chr3_0631

1877. enoyl-[acyl-carrier-protein] reductase (NADPH) (n-C14:0)
   H+ + NADPH + trans-Tetradec-2-enoyl-[acp] -> NADP + Myristoyl-ACP  (mitochondrion)
   Genes: PAS_chr4_0780

1878. 3-oxoacyl-[acyl-carrier-protein] synthase (n-C16:0)
   H+ + Malonyl-[acyl-carrier protein] + Myristoyl-ACP -> CO2 + acyl carrier protein + 3-Oxohexadecanoyl-[acp]  (mitochondrion)
   Genes: PAS_chr4_0511

1879. 3-oxoacyl-[acyl-carrier-protein] reductase (n-C16:0)
   H+ + NADPH + 3-Oxohexadecanoyl-[acp] -> NADP + (3R)-3-Hydroxypalmitoyl-[acyl-carrier protein]  (mitochondrion)
   Genes: PAS_chr2-1_0520

1880. 3-hydroxyacyl-[acyl-carrier-protein] dehydratase (n-C16:0)
   (3R)-3-Hydroxypalmitoyl-[acyl-carrier protein] -> H2O + trans-Hexadec-2-enoyl-[acp]  (mitochondrion)
   Genes: PAS_chr3_0631

1881. enoyl-[acyl-carrier-protein] reductase (NADPH) (n-C16:0)
   H+ + NADPH + trans-Hexadec-2-enoyl-[acp] -> NADP + Palmitoyl-ACP  (mitochondrion)
   Genes: PAS_chr4_0780

1882. 3-oxoacyl-[acyl-carrier-protein] synthase (n-C18:0)
   H+ + Malonyl-[acyl-carrier protein] + Palmitoyl-ACP -> CO2 + acyl carrier protein + 3-Oxostearoyl-[acp]  (mitochondrion)
   Genes: PAS_chr4_0511

1883. 3-oxoacyl-[acyl-carrier-protein] reductase (n-C18:0)
   H+ + NADPH + 3-Oxostearoyl-[acp] -> NADP + 3-Hydroxyoctadecanoyl-[acp]  (mitochondrion)
   Genes: PAS_chr2-1_0520

1884. 3-hydroxyacyl-[acyl-carrier-protein] dehydratase (n-C18:0)
   3-Hydroxyoctadecanoyl-[acp] -> H2O + (2E)-Octadecenoyl-[acp]  (mitochondrion)
   Genes: PAS_chr3_0631

1885. enoyl-[acyl-carrier-protein] reductase (NADH) (n-C18:0)
   H+ + NADPH + (2E)-Octadecenoyl-[acp] -> NADP + Octadecanoyl-ACP  (mitochondrion)
   Genes: PAS_chr4_0780

1886. enoyl-[acyl-carrier-protein] reductase (NADH) (n-C18:0)
   NADP + Octadecanoyl-ACP -> H+ + NADPH + (2E)-Octadecenoyl-[acp]  (mitochondrion)
   Genes: PAS_chr4_0780

1887. enoyl-[acyl-carrier-protein] reductase (NADH) (n-C18:0)
   H+ + NADPH + (2E)-Octadecenoyl-[acp] -> NADP + Octadecanoyl-ACP  (mitochondrion)
   Genes: PAS_chr4_0311

1888. enoyl-[acyl-carrier-protein] reductase (NADH) (n-C18:0)
   NADP + Octadecanoyl-ACP -> H+ + NADPH + (2E)-Octadecenoyl-[acp]  (mitochondrion)
   Genes: PAS_chr4_0311

1889. 3-oxoacyl-[acyl-carrier-protein] reductase (n-C18:0)
   NADP + 3-Hydroxyoctadecanoyl-[acp] -> H+ + NADPH + 3-Oxostearoyl-[acp]  (mitochondrion)
   Genes: PAS_chr2-1_0520

1890. 3-oxoacyl-[acyl-carrier-protein] reductase (n-C18:0)
   H+ + NADPH + 3-Oxostearoyl-[acp] -> NADP + 3-Hydroxyoctadecanoyl-[acp]  (mitochondrion)
   Genes: PAS_chr2-1_0856

1891. 3-oxoacyl-[acyl-carrier-protein] reductase (n-C18:0)
   NADP + 3-Hydroxyoctadecanoyl-[acp] -> H+ + NADPH + 3-Oxostearoyl-[acp]  (mitochondrion)
   Genes: PAS_chr2-1_0856

1892. Malonyl-CoA-ACP transacylase, mitochondrial
   Malonyl-CoA + acyl carrier protein -> CoA + Malonyl-[acyl-carrier protein]  (mitochondrion)
   Genes: PAS_chr3_1119

1893. 3-oxoacyl-[acyl-carrier-protein] synthase (n-C6:0)
   H+ + Malonyl-[acyl-carrier protein] + Butyryl-[acp] -> CO2 + acyl carrier protein + 3-Oxohexanoyl-[acp]  (mitochondrion)
   Genes: PAS_chr4_0511

1894. 3-oxoacyl-[acyl-carrier-protein] reductase (n-C6:0)
   H+ + NADPH + 3-Oxohexanoyl-[acp] -> NADP + (R)-3-Hydroxyhexanoyl-[acp]  (mitochondrion)
   Genes: PAS_chr2-1_0520

1895. 3-hydroxyacyl-[acyl-carrier-protein] dehydratase (n-C6:0)
   (R)-3-Hydroxyhexanoyl-[acp] -> H2O + trans-Hex-2-enoyl-[acp]  (mitochondrion)
   Genes: PAS_chr3_0631

1896. enoyl-[acyl-carrier-protein] reductase (NADPH) (n-C6:0)
   H+ + NADPH + trans-Hex-2-enoyl-[acp] -> NADP + Hexanoyl-[acp]  (mitochondrion)
   Genes: PAS_chr4_0780

1897. 3-oxoacyl-[acyl-carrier-protein] synthase (n-C8:0)
   H+ + Malonyl-[acyl-carrier protein] + Hexanoyl-[acp] -> CO2 + acyl carrier protein + 3-Oxooctanoyl-[acp]  (mitochondrion)
   Genes: PAS_chr4_0511

1898. 3-oxoacyl-[acyl-carrier-protein] reductase (n-C8:0)
   H+ + NADPH + 3-Oxooctanoyl-[acp] -> NADP + (3R)-3-Hydroxyoctanoyl-[acyl-carrier protein]  (mitochondrion)
   Genes: PAS_chr2-1_0520

1899. 3-hydroxyacyl-[acyl-carrier-protein] dehydratase (n-C8:0)
   (3R)-3-Hydroxyoctanoyl-[acyl-carrier protein] -> H2O + trans-Oct-2-enoyl-[acp]  (mitochondrion)
   Genes: PAS_chr3_0631

1900. enoyl-[acyl-carrier-protein] reductase (NADPH) (n-C8:0)
   H+ + NADPH + trans-Oct-2-enoyl-[acp] -> NADP + Octanoyl-ACP  (mitochondrion)
   Genes: PAS_chr4_0780

1901. enoyl-[acyl-carrier-protein] reductase (NADPH) (n-C8:0)
   NADP + Octanoyl-ACP -> H+ + NADPH + trans-Oct-2-enoyl-[acp]  (mitochondrion)
   Genes: PAS_chr4_0780

1902. enoyl-[acyl-carrier-protein] reductase (NADPH) (n-C8:0)
   H+ + NADPH + trans-Oct-2-enoyl-[acp] -> NADP + Octanoyl-ACP  (mitochondrion)
   Genes: PAS_chr4_0311

1903. enoyl-[acyl-carrier-protein] reductase (NADPH) (n-C8:0)
   NADP + Octanoyl-ACP -> H+ + NADPH + trans-Oct-2-enoyl-[acp]  (mitochondrion)
   Genes: PAS_chr4_0311

1904. octanoyl-[acp]:protein N6-octanoyltransferase
   Octanoyl-ACP + Apoprotein -> H+ + acyl carrier protein + Enzyme N6-(octanoyl)lysine  (mitochondrion)
   Genes: PAS_chr1-1_0243 Closed in the default model.

1905. Malonyl-CoA-ACP transacylase, mitochondrial
   Malonyl-CoA + acyl carrier protein -> CoA + Malonyl-[acyl-carrier protein]  (mitochondrion)
   Genes: PAS_chr2-1_0856

1906. Malonyl-CoA-ACP transacylase, mitochondrial
   CoA + Malonyl-[acyl-carrier protein] -> Malonyl-CoA + acyl carrier protein  (mitochondrion)
   Genes: PAS_chr3_0631

1907. Malonyl-CoA-ACP transacylase, mitochondrial
   Malonyl-CoA + acyl carrier protein -> CoA + Malonyl-[acyl-carrier protein]  (mitochondrion)
   Genes: PAS_chr2-1_0224

1908. Malonyl-CoA-ACP transacylase, mitochondrial
   CoA + Malonyl-[acyl-carrier protein] -> Malonyl-CoA + acyl carrier protein  (mitochondrion)
   Genes: PAS_chr3_1119

1909. Malonyl-CoA-ACP transacylase, mitochondrial
   Malonyl-CoA + acyl carrier protein -> CoA + Malonyl-[acyl-carrier protein]  (mitochondrion)
   Genes: PAS_chr4_0311

1910. Malonyl-CoA-ACP transacylase, mitochondrial
   CoA + Malonyl-[acyl-carrier protein] -> Malonyl-CoA + acyl carrier protein  (mitochondrion)
   Genes: PAS_chr2-1_0856

1911. Malonyl-CoA-ACP transacylase, mitochondrial
   Malonyl-CoA + acyl carrier protein -> CoA + Malonyl-[acyl-carrier protein]  (mitochondrion)
   Genes: PAS_chr4_0511

1912. Malonyl-CoA-ACP transacylase, mitochondrial
   CoA + Malonyl-[acyl-carrier protein] -> Malonyl-CoA + acyl carrier protein  (mitochondrion)
   Genes: PAS_chr2-1_0224

1913. Acetyl-Coa carboxylase, mitochondrial
   H+ + Phosphate + ADP + Malonyl-CoA -> ATP + Acetyl-CoA + Bicarbonate  (mitochondrion)
   Genes: PAS_chr1-4_0249

1914. carnitine O-aceyltransferase, mitochondrial
   Acetyl-CoA + Carnitine -> CoA + O-Acetylcarnitine  (mitochondrion)
   Genes: PAS_chr3_0069

1915. carnitine O-aceyltransferase, mitochondrial
   CoA + O-Acetylcarnitine -> Acetyl-CoA + Carnitine  (mitochondrion)
   Genes: PAS_chr3_0069

1916. carnitine O-aceyltransferase, mitochondrial
   Acetyl-CoA + Carnitine -> CoA + O-Acetylcarnitine  (mitochondrion)
   Genes: PAS_chr2-2_0355

1917. carnitine O-aceyltransferase, mitochondrial
   CoA + O-Acetylcarnitine -> Acetyl-CoA + Carnitine  (mitochondrion)
   Genes: PAS_chr2-2_0355

1918. Acetyl-Coa carboxylase, mitochondrial
   ATP + Acetyl-CoA + Bicarbonate -> H+ + Phosphate + ADP + Malonyl-CoA  (mitochondrion)
   Genes: PAS_chr1-4_0249

1919. Carbonate dehydratase
   H+ + Bicarbonate -> H2O + CO2  (mitochondrion)
   Genes: PAS_chr4_0578

1920. Malonyl-CoA-ACP transacylase, mitochondrial
   CoA + Malonyl-[acyl-carrier protein] -> Malonyl-CoA + acyl carrier protein  (mitochondrion)
   Genes: PAS_chr4_0311

1921. Malonyl-CoA-ACP transacylase, mitochondrial
   CoA + Malonyl-[acyl-carrier protein] -> Malonyl-CoA + acyl carrier protein  (mitochondrion)
   Genes: PAS_chr4_0511

1922. protein N6-(octanoyl)lysine:sulfur sulfurtransferase
   2 S-Adenosyl-L-methionine + Enzyme N6-(octanoyl)lysine + 2 Sulfur -> Lipoamide + 2 L-Methionine + 2 5'-Deoxyadenosine  (mitochondrion)
   Genes: PAS_chr1-4_0425 Closed in the default model.

1923. methionyl-tRNA synthetase, mitochondrial
   ATP + L-Methionine + tRNA(Met) -> Diphosphate + AMP + L-Methionyl-tRNA (Met)  (mitochondrion)
   Genes: PAS_chr2-1_0396

1924. octanoyl-[acp]:sulfur sulfurtransferase
   2 S-Adenosyl-L-methionine + Octanoyl-ACP + 2 Sulfur -> 2 L-Methionine + 2 5'-Deoxyadenosine + Lipoyl-[acp]  (mitochondrion)
   Genes: PAS_chr1-4_0425 Closed in the default model.

1925. lipoyl-[acp]:protein N6-lipoyltransferase
   Apoprotein + Lipoyl-[acp] -> acyl carrier protein + Lipoamide  (mitochondrion)
   Genes: PAS_chr1-1_0243 Closed in the default model.

1926. 3-oxoacyl-[acyl-carrier-protein] reductase (n-C8:0)
   NADP + (3R)-3-Hydroxyoctanoyl-[acyl-carrier protein] -> H+ + NADPH + 3-Oxooctanoyl-[acp]  (mitochondrion)
   Genes: PAS_chr2-1_0520

1927. 3-oxoacyl-[acyl-carrier-protein] reductase (n-C8:0)
   H+ + NADPH + 3-Oxooctanoyl-[acp] -> NADP + (3R)-3-Hydroxyoctanoyl-[acyl-carrier protein]  (mitochondrion)
   Genes: PAS_chr2-1_0856

1928. 3-oxoacyl-[acyl-carrier-protein] reductase (n-C8:0)
   NADP + (3R)-3-Hydroxyoctanoyl-[acyl-carrier protein] -> H+ + NADPH + 3-Oxooctanoyl-[acp]  (mitochondrion)
   Genes: PAS_chr2-1_0856

1929. enoyl-[acyl-carrier-protein] reductase (NADPH) (n-C6:0)
   NADP + Hexanoyl-[acp] -> H+ + NADPH + trans-Hex-2-enoyl-[acp]  (mitochondrion)
   Genes: PAS_chr4_0780

1930. enoyl-[acyl-carrier-protein] reductase (NADPH) (n-C6:0)
   H+ + NADPH + trans-Hex-2-enoyl-[acp] -> NADP + Hexanoyl-[acp]  (mitochondrion)
   Genes: PAS_chr4_0311

1931. enoyl-[acyl-carrier-protein] reductase (NADPH) (n-C6:0)
   NADP + Hexanoyl-[acp] -> H+ + NADPH + trans-Hex-2-enoyl-[acp]  (mitochondrion)
   Genes: PAS_chr4_0311